# Porphyrin metabolism - Klebsiella sp. X13
KEGG pathway rao00860
Organism: Klebsiella sp. X13 (Prokaryotes > Bacteria > Enterobacteria > Klebsiella)
The steps and any description are KEGG's general ones. This genome's genes are matched to them by orthology.
Class: Metabolism > Metabolism of cofactors and vitamins

[Heme biosynthesis, plants and bacteria, glutamate => heme (module M00121, complete in this genome)]
1. L-Glutamate => L-Glutamyl-tRNA(Glu). tRNA(Glu) + L-Glutamate + ATP <=> L-Glutamyl-tRNA(Glu) + Diphosphate + AMP (R05578, EC 6.1.1.17). Catalysed by glutamyl-tRNA synthetase: DSD31_07070.
2. L-Glutamyl-tRNA(Glu) => (S)-4-Amino-5-oxopentanoate. L-Glutamyl-tRNA(Glu) + NADPH + H+ <=> (S)-4-Amino-5-oxopentanoate + tRNA(Glu) + NADP+ (R04109, EC 1.2.1.70). Catalysed by glutamyl-tRNA reductase: DSD31_10190.
3. (S)-4-Amino-5-oxopentanoate => 5-Aminolevulinate. 5-Aminolevulinate <=> (S)-4-Amino-5-oxopentanoate (R02272, EC 5.4.3.8). Catalysed by glutamate-1-semialdehyde 2,1-aminomutase: hemL (DSD31_21010).
4. 5-Aminolevulinate => Porphobilinogen. 2 5-Aminolevulinate <=> Porphobilinogen + 2 H2O (R00036, EC 4.2.1.24). Catalysed by porphobilinogen synthase: DSD31_20245.
5. Porphobilinogen => Hydroxymethylbilane. 4 Porphobilinogen + H2O <=> Hydroxymethylbilane + 4 Ammonia (R00084, EC 2.5.1.61). Catalysed by hydroxymethylbilane synthase: DSD31_24860.
6. Hydroxymethylbilane => Uroporphyrinogen III. Hydroxymethylbilane <=> Uroporphyrinogen III + H2O (R03165, EC 4.2.1.75). Catalysed by uroporphyrinogen-III synthase: DSD31_24865.
7. Uroporphyrinogen III => Coproporphyrinogen III. Uroporphyrinogen III <=> Coproporphyrinogen III + 4 CO2 (R03197, EC 4.1.1.37). Catalysed by uroporphyrinogen decarboxylase: DSD31_24470.
8. Coproporphyrinogen III => Protoporphyrinogen IX. Coproporphyrinogen III + Oxygen <=> Protoporphyrinogen IX + 2 CO2 + 2 H2O (R03220, EC 1.3.3.3). Catalysed by coproporphyrinogen III oxidase: DSD31_06900. Alternatively: Coproporphyrinogen III + 2 S-Adenosyl-L-methionine <=> Protoporphyrinogen IX + 2 CO2 + 2 L-Methionine + 2 5'-Deoxyadenosine (R06895, EC 1.3.98.3). Catalysed by oxygen-independent coproporphyrinogen III oxidase: hemN (DSD31_25505).
9. Protoporphyrinogen IX => Protoporphyrin. Protoporphyrinogen IX + 3 Quinone <=> Protoporphyrin + 3 Hydroquinone (R09489, EC 1.3.5.3). Catalysed by menaquinone-dependent protoporphyrinogen oxidase: DSD31_24650.
10. Protoporphyrin => Heme. Protoporphyrin + Fe2+ <=> Heme + 2 H+ (R00310, EC 4.98.1.1). Catalysed by protoporphyrin/coproporphyrin ferrochelatase: DSD31_19510.

[Cobalamin biosynthesis, cobyrinate a,c-diamide => cobalamin (module M00122, complete in this genome)]
1. Cob(II)yrinate a,c diamide => Adenosyl cobyrinate a,c diamide. 2 ATP + 2 Cob(II)yrinate a,c diamide + [Reduced NADPH---hemoprotein reductase] <=> 2 Triphosphate + 2 Adenosyl cobyrinate a,c diamide + [Oxidized NADPH---hemoprotein reductase] (R12184, EC 2.5.1.17). Catalysed by cob(I)alamin adenosyltransferase: cobO (DSD31_14900).
2. Adenosyl cobyrinate a,c diamide => Adenosyl cobyrinate hexaamide. Adenosyl cobyrinate a,c diamide + 4 L-Glutamine + 4 ATP + 4 H2O <=> Adenosyl cobyrinate hexaamide + 4 L-Glutamate + 4 Orthophosphate + 4 ADP (R05225, EC 6.3.5.10). Catalysed by adenosylcobyric acid synthase: DSD31_04920.
3. Adenosyl cobyrinate hexaamide => Adenosyl cobinamide. ATP + Adenosyl cobyrinate hexaamide + (R)-1-Aminopropan-2-ol <=> ADP + Orthophosphate + Adenosyl cobinamide (R07302, EC 6.3.1.10). Catalysed by adenosylcobinamide-phosphate synthase: DSD31_04915.
4. Adenosyl cobinamide => Adenosyl cobinamide phosphate. Adenosyl cobinamide + ATP <=> Adenosyl cobinamide phosphate + ADP (R05221, EC 2.7.1.156). Catalysed by adenosylcobinamide kinase / adenosylcobinamide-phosphate guanylyltransferase: DSD31_04925. Alternatively: Adenosyl cobinamide + GTP <=> Adenosyl cobinamide phosphate + GDP (R06558, EC 2.7.1.156). Catalysed by adenosylcobinamide kinase / adenosylcobinamide-phosphate guanylyltransferase: DSD31_04925.
- Alternative to steps 3-4: Adenosyl cobyrinate hexaamide => Adenosyl cobinamide phosphate. Adenosyl cobyrinate hexaamide + D-1-Aminopropan-2-ol O-phosphate + ATP <=> Adenosyl cobinamide phosphate + ADP + Orthophosphate (R06529, EC 6.3.1.10). Catalysed by adenosylcobinamide-phosphate synthase: DSD31_04915.
5. Adenosyl cobinamide phosphate => Adenosine-GDP-cobinamide. Adenosyl cobinamide phosphate + GTP <=> Adenosine-GDP-cobinamide + Diphosphate (R05222, EC 2.7.7.62). Catalysed by adenosylcobinamide kinase / adenosylcobinamide-phosphate guanylyltransferase: DSD31_04925.
6. New starting compound: Dimethylbenzimidazole => N1-(5-Phospho-alpha-D-ribosyl)-5,6-dimethylbenzimidazole. Nicotinate D-ribonucleotide + Dimethylbenzimidazole <=> Nicotinate + N1-(5-Phospho-alpha-D-ribosyl)-5,6-dimethylbenzimidazole + H+ (R04148, EC 2.4.2.21). Catalysed by nicotinate-nucleotide--dimethylbenzimidazole phosphoribosyltransferase: cobT (DSD31_08635).
7. N1-(5-Phospho-alpha-D-ribosyl)-5,6-dimethylbenzimidazole => alpha-Ribazole. N1-(5-Phospho-alpha-D-ribosyl)-5,6-dimethylbenzimidazole + H2O <=> alpha-Ribazole + Orthophosphate (R04594, EC 3.1.3.73). Catalysed by alpha-ribazole phosphatase: DSD31_18240.
8. Adenosine-GDP-cobinamide + alpha-Ribazole => Cobamide coenzyme. Cobamide coenzyme + GMP <=> Adenosine-GDP-cobinamide + alpha-Ribazole (R05223, EC 2.7.8.26). Catalysed by adenosylcobinamide-GDP ribazoletransferase: DSD31_04930.

[Siroheme biosynthesis, glutamyl-tRNA => siroheme (module M00846, complete in this genome)]
1. L-Glutamyl-tRNA(Glu) => (S)-4-Amino-5-oxopentanoate. Reaction R04109 (DSD31_10190), as in step 2 of module M00121.
2. (S)-4-Amino-5-oxopentanoate => 5-Aminolevulinate. Reaction R02272 (hemL), as in step 3 of module M00121.
3. 5-Aminolevulinate => Porphobilinogen. Reaction R00036 (DSD31_20245), as in step 4 of module M00121.
4. Porphobilinogen => Hydroxymethylbilane. Reaction R00084 (DSD31_24860), as in step 5 of module M00121.
5. Hydroxymethylbilane => Uroporphyrinogen III. Reaction R03165 (DSD31_24865), as in step 6 of module M00121.
6. Uroporphyrinogen III => Precorrin 2. 2 S-Adenosyl-L-methionine + Uroporphyrinogen III <=> 2 S-Adenosyl-L-homocysteine + Precorrin 2 (R03194, EC 2.1.1.107). Catalysed by uroporphyrin-III C-methyltransferase / precorrin-2 dehydrogenase / sirohydrochlorin ferrochelatase: cobA (DSD31_02010), cobA (DSD31_05225); uroporphyrin-III C-methyltransferase: DSD31_24870.
7. Precorrin 2 => Sirohydrochlorin. Precorrin 2 + NAD+ <=> Sirohydrochlorin + NADH + H+ (R03947, EC 1.3.1.76). Catalysed by uroporphyrin-III C-methyltransferase / precorrin-2 dehydrogenase / sirohydrochlorin ferrochelatase: cobA.
8. Sirohydrochlorin => Siroheme. Siroheme + 2 H+ <=> Fe2+ + Sirohydrochlorin (R02864, EC 4.99.1.4). Catalysed by uroporphyrin-III C-methyltransferase / precorrin-2 dehydrogenase / sirohydrochlorin ferrochelatase: cobA.

[Further reactions]
- Coproporphyrin III => Fe-coproporphyrin III. Fe-coproporphyrin III + 2 H+ <=> Coproporphyrin III + Fe2+ (R11329, EC 4.99.1.9). Catalysed by protoporphyrin/coproporphyrin ferrochelatase: DSD31_19510.
- Cob(I)yrinate a,c diamide => Adenosyl cobyrinate a,c diamide. Cob(I)yrinate a,c diamide + ATP <=> Adenosyl cobyrinate a,c diamide + Triphosphate (R05220, EC 2.5.1.17). Catalysed by cob(I)alamin adenosyltransferase: cobO.
- Uroporphyrinogen I => Coproporphyrinogen I. Uroporphyrinogen I <=> Coproporphyrinogen I + 4 CO2 (R04972, EC 4.1.1.37). Catalysed by uroporphyrinogen decarboxylase: DSD31_24470.
- Fe2+ => Fe3+. Oxygen + 4 Fe2+ + 4 H+ <=> 4 Fe3+ + 2 H2O (R00078, EC 1.16.3.1). Catalysed by bacterioferritin: DSD31_02190.
- Heme => Heme O. Heme + H2O + trans,trans-Farnesyl diphosphate <=> Heme O + Diphosphate (R07411, EC 2.5.1.141). Catalysed by heme o synthase: DSD31_19855.
- Cob(I)alamin => Cobamide coenzyme. ATP + Cob(I)alamin <=> Triphosphate + Cobamide coenzyme (R01492, EC 2.5.1.17). Catalysed by cob(I)alamin adenosyltransferase: cobO.
- L-Threonine O-3-phosphate => D-1-Aminopropan-2-ol O-phosphate. L-Threonine O-3-phosphate <=> D-1-Aminopropan-2-ol O-phosphate + CO2 (R06530, EC 4.1.1.81). Catalysed by threonine-phosphate decarboxylase: DSD31_04910.
- Cobinamide => Adenosyl cobinamide. ATP + Cobinamide <=> Triphosphate + Adenosyl cobinamide (R07268, EC 2.5.1.17). Catalysed by cob(I)alamin adenosyltransferase: cobO.

[Modules complete in this genome]
- Heme biosynthesis, plants and bacteria, glutamate => heme (M00121)
- Cobalamin biosynthesis, cobyrinate a,c-diamide => cobalamin (M00122)
- Siroheme biosynthesis, glutamyl-tRNA => siroheme (M00846)
